Reactions with no subsystem in an organism or community that the file does not name (part 2 of 2)
Subsystem of gapfilled_cpd00008_c0 (C-CoMP-STC/GEM-mit1002), a genome-scale metabolic model of an organism or community that the file does not name. It holds 315 reactions and 235 genes.

reaction | equation | compartment | EC | gene rule | PMID
rxn12640_c0: methionyl aminopeptidase | H2O + ala-L-glu-L <-> L-Glutamate + L-Alanine | cytosol | - | 1614 or 1614 or 3567 or 2371 or 1948 or 977 or 3092 or 3178 | -
rxn02792_c0: gamma-glutamyltranspeptidase family protein | L-Glutamate + H+ + L-3-Cyanoalanine -> H2O + CO2 + gamma-Glutamyl-3-aminopropiononitrile | cytosol | 2.3.2.2 | 521 or 1529 or 2173 or 402 | -
rxn07225_c0: diamine:2-oxoglutarate aminotransferase | 2-Oxoglutarate + alpha,omega-Diamine <-> L-Glutamate + omega-Aminoaldehyde | cytosol | 2.6.1.29 | - | -
rxn12644_c0: methionyl aminopeptidase | H2O + ala-L-Thr-L <-> L-Alanine + L-Threonine | cytosol | - | 1614 or 1614 or 3567 or 2371 or 1948 or 977 or 3092 or 3178 | -
rxn12639_c0: aminopeptidase | H2O + Ala-Gln <-> L-Alanine + L-Glutamine | cytosol | 3.4.13.18 | 1614 or 1614 or 3567 or 2371 or 1948 or 977 or 3092 or 3178 | -
rxn12633_c0: aminopeptidase | H2O + ala-L-asp-L <-> L-Alanine + L-Aspartate | cytosol | 3.4.13.18 | 1614 or 1614 or 3567 or 2371 or 1948 or 977 or 3092 or 3178 | -
rxn12642_c0: aminopeptidase | H2O + Ala-His <-> L-Alanine + L-Histidine | cytosol | 3.4.13.18 | 1614 or 1614 or 3567 or 2371 or 1948 or 977 or 3092 or 3178 | -
rxn12636_c0: methionyl aminopeptidase | H2O + H+ + met-L-ala-L <-> L-Alanine + L-Methionine | cytosol | - | 1614 or 1614 or 3567 or 2371 or 1948 or 977 or 3092 or 3178 | -
rxn07439_c0: L-methionine:thioredoxin-disulfide S-oxidoreductase [L-methionine (R)-S-oxide-forming] | H2O + L-Methionine + trdox <-> trdrd + L-Methionine (R)-S-oxide | cytosol | 1.8.4.14 | 1942 | -
rxn05733_c0: O3-acetyl-L-serine:thiosulfate 2-amino-2-carboxyethyltransferase (reducing, L-cysteine-forming) | H2S2O3 + O-Acetyl-L-serine + trdrd -> Acetate + H+ + Sulfite + L-Cysteine + trdox | cytosol | 2.5.1.47, 2.5.1.49 | 2152 | -
rxn09069_c0: phosphoadenylyl-sulfate reductase (glutaredoxin) | 3-phosphoadenylylsulfate + glutaredoxin (reduced) <-> Adenosine 3-5-bisphosphate + H+ + Sulfite + glutaredoxin (oxidized) | cytosol | 1.8.4.8 | 473 | -
rxn00137_c0: Adenosine 3',5'-bisphosphate 3'-phosphohydrolase | H2O + Adenosine 3-5-bisphosphate -> Phosphate + AMP | cytosol | 3.1.3.7 | 1233 or 3872 | -
rxn09234_c0: ribonucleoside-diphosphate reductase (UDP) (glutaredoxin) | UDP + glutaredoxin (reduced) <-> H2O + dUDP + glutaredoxin (oxidized) | cytosol | - | 473 | -
rxn09232_c0: ribonucleoside-diphosphate reductase (GDP) (glutaredoxin) | GDP + glutaredoxin (reduced) <-> H2O + dGDP + glutaredoxin (oxidized) | cytosol | - | 473 | -
rxn07438_c0: peptide-methionine:thioredoxin-disulfide S-oxidoreductase | H2O + trdox + Peptide-L-methionine <-> trdrd + Peptide-L-methionine (R)-S-oxide | cytosol | 1.8.4.12 | 2313 | -
rxn05256_c0: AMP,sulfite:thioredoxin-disulfide oxidoreductase(adenosine-5'-phosphosulfate-forming) | APS + trdrd -> AMP + H+ + Sulfite + trdox | cytosol | 1.8.4.10 | 3265 | -
rxn09296_c0: hydrogen peroxide reductase (thioredoxin) | H2O2 + trdrd -> 2 H2O + trdox | cytosol | 1.11.1.- | 2124 | -
rxn12635_c0: aminopeptidase | H2O + Gly-Met <-> Glycine + L-Methionine | cytosol | 3.4.13.18 | 1614 or 1614 or 3567 or 2371 or 1948 or 977 or 3092 or 3178 | -
rxn12845_c0: Gly-Leu aminopeptidase | H2O + Gly-Leu <-> Glycine + L-Leucine | cytosol | 3.4.11.2 | 1614 or 1614 or 3567 or 2371 or 1948 or 977 or 3092 or 3178 | -
rxn12645_c0: methionyl aminopeptidase | H2O + gly-asn-L <-> Glycine + L-Asparagine | cytosol | - | 1614 or 1614 or 3567 or 2371 or 1948 or 977 or 3092 or 3178 | -
rxn00273_c0: Acetyl-CoA:glycine C-acetyltransferase | Acetyl-CoA + Glycine <-> CoA + 2-Amino-acetoacetate | cytosol | 2.3.1.29 | - | -
rxn11130_c0: rxn11130 | NAD + L-Threonine <-> NADH + H+ + 2-Amino-acetoacetate | cytosol | - | - | -
rxn04989_c0: L-phenylalanine,tetrahydrobiopterin:oxygen oxidoreductase(4-hydroxylating) | O2 + L-Phenylalanine + Tetrahydrobiopterin -> L-Tyrosine + 4a-Hydroxytetrahydrobiopterin | cytosol | 1.14.16.1 | 1115 | -
rxn03236_c0: 4a-hydroxytetrahydrobiopterin hydro-lyase | 4a-Hydroxytetrahydrobiopterin <-> H2O + Dihydrobiopterin | cytosol | 4.2.1.96 | 1694 | -
rxn09240_c0: Sulfate adenyltransferase | H2O + ATP + GTP + Sulfate -> Phosphate + PPi + GDP + H+ + APS | cytosol | - | 1232 and 1235 | -
rxn10126_c0: succinate dehyrdogenase | FADH2 + Ubiquinone-8 -> FAD + H+ + Ubiquinol-8 | cytosol | - | 1866 or 1865 | -
rxn05377_c0: 12-methyl-3-hydroxy-tetra-decanoyl-ACP hydro-lyase | 12-methyl-3-hydroxy-tetra-decanoyl-ACP <-> H2O + 12-methyl-trans-tetra-dec-2-enoyl-ACP | cytosol | 4.2.1.0 | 1960 | -
rxn00816_c0: Lactose galactohydrolase | H2O + LACT <-> D-Glucose + Galactose | cytosol | 3.2.1.108, 3.2.1.23 | 225 | -
rxn08129_c0: Amylomaltase (maltohexaose) | Maltose + Maltohexaose <-> D-Glucose + Maltoheptaose | cytosol | 2.4.1.25 | 2317 | -
rxn08137_c0: P1,P5-bis(5'-adenosyl)pentaphosphate nucleotidohydrolase (ATP-forming) | H2O + Bis(5'-adenosyl) pentaphosphate <-> ATP + ADP | cytosol | 3.6.1.61 | 759 | -
rxn05369_c0: 8-methyl-3-hydroxy-decanoyl-ACP hydro-lyase | 8-methyl-3-hydroxy-decanoyl-ACP <-> H2O + 8-methyl-trans-dec-2-enoyl-ACP | cytosol | 4.2.1.0 | 1960 | -
rxn11944_c0: Methyltransferase | S-Adenosyl-L-methionine + Tetrahydropteroyltri-L-glutamate -> S-Adenosyl-homocysteine + H+ + 5-Methyltetrahydropteroyltri-L-glutamate | cytosol | 2.1.1.- | 2265 | -
rxn08296_c0: diacylglycerol kinase (n-C14:1) | ATP + 1,2-Diacyl-sn-glycerol ditetradec-7-enoyl -> ADP + 1,2-ditetradec-7-enoyl-sn-glycerol 3-phosphate | cytosol | 2.7.1.107 | 2042 or 292 | -
rxn08308_c0: CDP-diacylglycerol synthetase (n-C14:1) | CTP + 1,2-ditetradec-7-enoyl-sn-glycerol 3-phosphate -> PPi + H+ + CDP-1,2-ditetradec-7-enoylglycerol | cytosol | 2.7.7.41 | 983 | -
rxn10254_c0: anteisoheptadecanoyl-Diacylglycerol kinase | ATP + 1,2-Dianteisoheptadecanoyl-sn-glycerol <-> ADP + 1,2-dianteisoheptadecanoyl-sn-glycerol 3-phosphate | cytosol | 2.7.1.107 | 2042 or 292 | -
rxn10221_c0: anteisoheptadecanoyl-phosphatidate cytidylyltransferase | CTP + 1,2-dianteisoheptadecanoyl-sn-glycerol 3-phosphate -> PPi + H+ + CDP-1,2-dianteisoheptadecanoylglycerol | cytosol | 2.7.7.41 | 983 | -
rxn05386_c0: 5-methyl-3-hydroxy-hexanoyl-ACP hydro-lyase | 5-methyl-3-hydroxy-hexanoyl-ACP <-> H2O + 5-methyl-trans-hex-2-enoyl-ACP | cytosol | 4.2.1.0 | 1960 or 988 | -
rxn02270_c0: Branched-chain acyl-CoA dehydrogenase | FADH2 + Tiglyl-CoA -> FAD + H+ + 2-Methylbutyryl-CoA | cytosol | 1.3.99.12 | 1899 | -
rxn05390_c0: 7-methyl-3-hydroxy-octanoyl-ACP hydro-lyase | 7-methyl-3-hydroxy-octanoyl-ACP <-> H2O + 7-methyl-trans-oct-2-enoyl-ACP | cytosol | 4.2.1.0 | 988 or 1960 | -
rxn03264_c0: ATP:L-selenomethione S-adenosyltransferase | H2O + ATP + Selenomethionine -> Phosphate + PPi + H+ + Se-Adenosylselenomethionine | cytosol | 2.5.1.6 | 838 | -
rxn10060_c0: NAD kinase (dTTP) | NAD + TTP -> NADP + H+ + dTDP | cytosol | 2.7.1.23 | 1392 | -
rxn10307_c0: palmitoyl-lipoteichoic acid synthesis (n=24), linked, N-acetylglucosamine substituted | 24 UDP-N-acetylglucosamine + Palmitoyllipoteichoic acid (n=24), linked, unsubstituted <-> 24 UDP + Palmitoyllipoteichoic acid (n=24), linked, N-acetyl-D-glucosamine | cytosol | 2.7.8.- | 953 | -
rxn12638_c0: methionyl aminopeptidase | H2O + gly-pro-L -> Glycine + L-Proline | cytosol | - | 1614 or 1614 or 3567 or 2371 or 1948 or 977 or 3092 or 3178 | -
rxn13741_c0: proline oxidase | L-Proline + Ubiquinone-8 -> H+ + 1-Pyrroline-5-carboxylate + Ubiquinol-8 | cytosol | 1.5.1.2 | 617 | -
rxn05248_c0: FACOAL150(anteiso) | ATP + CoA + fa4 -> PPi + AMP + fa4coa | cytosol | 6.2.1.3 | 2502 or 3251 or 2279 or 2454 or 744 or 2455 or 781 | -
rxn08078_c0: N-Acetyl-D-glucosamine(anhydrous)N-Acetylmuramyl-tetrapeptide beta -1,4-N-acetylglucosaminidase | H2O + N-Acetyl-D-glucosamine(anhydrous)N-Acetylmuramyl-tetrapeptide <-> N-Acetyl-D-glucosamine + 1,6-anhydrous-N-Acetylmuramyl-tetrapeptide | cytosol | - | 1578 or 523 | -
rxn08124_c0: anhydrous-N-Acetylmuramyl-tetrapeptide amidase | H2O + 1,6-anhydrous-N-Acetylmuramyl-tetrapeptide <-> L-alanine-D-glutamate-meso-2,6-diaminoheptanedioate-D-alanine + 1,6-anhydrous-N-Acetylmuramate | cytosol | - | 2903 or 3032 or 3670 | -
rxn09360_c0: UDP-N-acetylmuramate:L-alanyl-gamma-D-glutamyl-meso-diaminopimelate-D-alanine ligase | ATP + UDP-MurNAc + L-alanine-D-glutamate-meso-2,6-diaminoheptanedioate-D-alanine -> ADP + Phosphate + H+ + UDP-N-acetylmuramoyl-L-alanyl-D-gamma-glutamyl-meso-2,6-diaminopimelate-D-alanine | cytosol | - | 161 | -
rxn08076_c0: N-Acetyl-D-glucosamine(anhydrous)N-Acetylmuramyl-tetrapeptide amidase | H2O + N-Acetyl-D-glucosamine(anhydrous)N-Acetylmuramyl-tetrapeptide <-> L-alanine-D-glutamate-meso-2,6-diaminoheptanedioate-D-alanine + N-Acetyl-D-glucosamine(anhydrous)N-Acetylmuramic acid | cytosol | - | 3032 or 3670 or 2903 | -
rxn08073_c0: N-Acetyl-D-glucosamine(anhydrous)N-Acetylmuramyl-tripeptide amidase | H2O + N-Acetyl-D-glucosamine(anhydrous)N-Acetylmuramyl-tripeptide <-> L-alanine-D-glutamate-meso-2,6-diaminoheptanedioate + N-Acetyl-D-glucosamine(anhydrous)N-Acetylmuramic acid | cytosol | - | 2903 or 3032 or 3670 | -
rxn08123_c0: anhydrous-N-Acetylmuramyl-tripeptide amidase | H2O + 1,6-anhydrous-N-Acetylmuramyl-tripeptide <-> L-alanine-D-glutamate-meso-2,6-diaminoheptanedioate + 1,6-anhydrous-N-Acetylmuramate | cytosol | - | 2903 or 3032 or 3670 | -
rxn08136_c0: 1,6-anhydrous-N-Acetylmuramate kinase | H2O + ATP + 1,6-anhydrous-N-Acetylmuramate -> ADP + MurNAc 6-phosphate | cytosol | - | 3047 | -
rxn07981_c0: 3-hydroxyacyl-[acyl-carrier-protein] dehydratase (n-C4:0) | (R)-3-Hydroxyacyl-[acyl-carrier protein] <-> H2O + But-2-enoyl-[acyl-carrier protein] | cytosol | 4.2.1.58 | 1960 | -
rxn08792_c0: lactate oxidation | L-Lactate + Ubiquinone-8 -> Pyruvate + Ubiquinol-8 | cytosol | 1.1.2.3 | 3189 or 3602 or 3221 | -
rxn10256_c0: isopentadecanoyl-Diacylglycerol kinase | ATP + 1,2-Diisopentadecanoyl-sn-glycerol <-> ADP + 1,2-diisopentadecanoyl-sn-glycerol 3-phosphate | cytosol | 2.7.1.107 | 2042 or 292 | -
rxn10223_c0: isopentadecanoyl-phosphatidate cytidylyltransferase | CTP + 1,2-diisopentadecanoyl-sn-glycerol 3-phosphate -> PPi + H+ + CDP-1,2-diisopentadecanoylglycerol | cytosol | 2.7.7.41 | 983 | -
rxn10314_c0: anteisopentadecanoyl-lipoteichoic acid synthesis (n=24), linked, N-acetylglucosamine substituted | 24 UDP-N-acetylglucosamine + Anteisopentadecanoyllipoteichoic acid (n=24), linked, unsubstituted <-> 24 UDP + Anteisopentadecanoyllipoteichoic acid (n=24), linked, N-acetyl-D-glucosamine | cytosol | 2.7.8.- | 953 | -
rxn08297_c0: diacylglycerol kinase (n-C16:0) | ATP + 1,2-Diacyl-sn-glycerol dihexadecanoyl -> ADP + 1,2-dihexadecanoyl-sn-glycerol 3-phosphate | cytosol | 2.7.1.107 | 2042 or 292 | -
rxn08309_c0: CDP-diacylglycerol synthetase (n-C16:0) | CTP + 1,2-dihexadecanoyl-sn-glycerol 3-phosphate -> PPi + H+ + CDP-1,2-dihexadecanoylglycerol | cytosol | 2.7.7.41 | 983 | -
rxn03406_c0: Undecaprenyl-diphospho-N-acetylmuramoyl-(N-acetylglucosamine)- | ATP + NH3 + Undecaprenyl-diphospho-N-acetylmuramoyl-(N-acetylglucosamine)-L-alanyl-D-glutamyl-L-lysyl-D-alanyl-D-alanine -> ADP + Phosphate + H+ + Undecaprenyl-diphospho-N-acetylmuramoyl-(N-acetylglucosamine)-L-alanyl-D-glutaminyl-L-lysyl-D-alanyl-D-alanine | cytosol | 6.3.1.2 | 3079 | -
rxn05398_c0: 11-methyl-3-hydroxy-dodecanoyl-ACP hydro-lyase | 11-methyl-3-hydroxy-dodecanoyl-ACP <-> H2O + 11-methyl-trans-dodec-2-enoyl-ACP | cytosol | 4.2.1.0 | 1960 or 988 | -
rxn09562_c0: guanylate kinase (GMP:dATP) | H+ + dATP + GMP <-> GDP + dADP | cytosol | - | 101 | -
rxn05365_c0: 6-methyl-3-hydroxy-octanoyl-ACP hydro-lyase | 6-methyl-3-hydroxy-octanoyl-ACP <-> H2O + 6-methyl-trans-oct-2-enoyl-ACP | cytosol | 4.2.1.0 | 1960 | -
rxn07976_c0: 3-hydroxyacyl-[acyl-carrier-protein] dehydratase (n-C12:1) | (R)-3-hydroxy-cis-dodec-5-enoyl-[acyl-carrier protein] <-> H2O + trans-3-cis-5-dodecenoyl-[acyl-carrier protein] | cytosol | 4.2.1.61 | 988 or 1960 | -
rxn08893_c0: murein D,D-carboxypeptidase (murein5p4p) (periplasm) | H2O + two linked disacharide pentapeptide and tetrapeptide murein units (uncrosslinked, middle of chain) <-> D-Alanine + two linked disacharide tetrapeptide murein units (uncrosslinked, middle of chain) | cytosol | 3.4.16.4 | 1771 or 1826 | -
rxn08890_c0: murein D,D-carboxypeptidase (murein5px4p) (periplasm) | H2O + two disacharide linked murein units, pentapeptide crosslinked tetrapeptide (A2pm->D-ala) (middle of chain) <-> D-Alanine + two disacharide linked murein units, tetrapeptide corsslinked tetrapeptide (A2pm->D-ala) (middle of chain) | cytosol | 3.4.16.4 | 1771 or 1826 | -
rxn08895_c0: murein D,D-endopeptidase (murein4px4p) (periplasm) | H2O + two disacharide linked murein units, tetrapeptide corsslinked tetrapeptide (A2pm->D-ala) (middle of chain) <-> two linked disacharide tetrapeptide murein units (uncrosslinked, middle of chain) | cytosol | - | 1771 or 1826 | -
rxn07980_c0: 3-hydroxyacyl-[acyl-carrier-protein] dehydratase (n-C18:1) | (R)-3-hydroxy-cis-vacc-11-enoyl-[acyl-carrier protein] <-> H2O + trans-3-cis-11-vacceoyl-[acyl-carrier protein] | cytosol | 4.2.1.61 | 1960 | -
rxn00058_c0: Ferrocytochrome-c:oxygen oxidoreductase | O2 + 4 H+ + 4 Cytochrome c2+ -> 2 H2O + 4 Cytochrome c3+ | cytosol | 1.7.2.1, 1.9.3.1 | 4027 or 3914 or 3911 or 4028 or 4028 or 3913 | -
rxn05381_c0: 14-methyl-3-hydroxy-hexa-decanoyl-ACP hydro-lyase | 14-methyl-3-hydroxy-hexa-decanoyl-ACP <-> H2O + 14-methyl-trans-hexa-dec-2-enoyl-ACP | cytosol | 4.2.1.0 | 988 or 1960 | -
rxn05735_c0: aldehyde dehydrogenase (aminoacetaldehyde, NAD) | H2O + NAD + Aminoacetaldehyde -> NADH + Glycine + 2 H+ | cytosol | - | 517 or 3212 | -
rxn01133_c0: Acetyl-CoA:maltose O-acetyltransferase | Acetyl-CoA + Maltose -> CoA + Acetyl-maltose | cytosol | 2.3.1.79 | 1384 | -
rxn12643_c0: aminopeptidase | H2O + Ala-Leu -> L-Alanine + L-Leucine | cytosol | 3.4.13.18 | 1614 or 1614 or 3567 or 2371 or 1948 or 977 or 3092 or 3178 | -
rxn05406_c0: 15-methyl-3-hydroxy-hexa-decanoyl-ACP hydro-lyase | 15-methyl-3-hydroxy-hexa-decanoyl-ACP <-> H2O + 15-methyl-trans-hexa-dec-2-enoyl-ACP | cytosol | 4.2.1.0 | 1960 or 988 | -
rxn05251_c0: FACOAL170(anteiso) | ATP + CoA + fa12 -> PPi + AMP + fa12coa | cytosol | 6.2.1.3 | 2502 or 3251 or 2279 or 2454 or 744 or 2455 or 781 | -
rxn08442_c0: fatty-acid-CoA thioesterase (tetradecenoate) | H2O + Tetradecenoyl-CoA -> CoA + 2 H+ + tetradecenoate | cytosol | - | 1938 | -
rxn07978_c0: 3-hydroxyacyl-[acyl-carrier-protein] dehydratase (n-C16:1) | (R)-3-hydroxy-cis-palm-9-eoyl-[acyl-carrier protein] <-> H2O + trans-3-cis-9-palmitoleoyl-[acyl-carrier protein] | cytosol | 4.2.1.61 | 1960 | -
rxn09176_c0: polyphosphate kinase | ATP + Phosphate <-> ADP + PPi | cytosol | 2.7.4.1 | 850 | -
rxn03269_c0: dTDP-6-deoxy-L-mannose:NADP+ 4-oxidoreductase | NADP + GDP-L-rhamnose <-> NADPH + H+ + GDP-4-oxo-L-rhamnose | cytosol | 1.1.1.133 | 3442 | -
rxn05734_c0: aldehyde dehydrogenase (glyoxylate, NAD) | H2O + NAD + Glyoxalate <-> NADH + 2 H+ + Oxalate | cytosol | - | 517 or 3212 | -
rxn10258_c0: isohexadecanoyl-Diacylglycerol kinase | ATP + 1,2-Diisohexadecanoyl-sn-glycerol -> ADP + 1,2-diisohexadecanoyl-sn-glycerol 3-phosphate | cytosol | 2.7.1.107 | 2042 or 292 | -
rxn10225_c0: isohexadecanoyl-phosphatidate cytidylyltransferase | CTP + 1,2-diisohexadecanoyl-sn-glycerol 3-phosphate -> PPi + H+ + CDP-1,2-diisohexadecanoylglycerol | cytosol | 2.7.7.41 | 983 | -
rxn08847_c0: Lysophospholipase L2 (2-acylglycerophosphoglycerol, n-C14:1) | H2O + 2-Acyl-sn-glycero-3-phosphoglycerol tetradec-7-enoyl -> H+ + Glycerophosphoglycerol + tetradecenoate | cytosol | 3.1.1.5 | 465 or 1262 or 2939 | -
rxn08299_c0: diacylglycerol kinase (n-C18:0) | ATP + 1,2-Diacyl-sn-glycerol dioctadecanoyl -> ADP + 1,2-dioctadecanoyl-sn-glycerol 3-phosphate | cytosol | 2.7.1.107 | 2042 or 292 | -
rxn08311_c0: CDP-diacylglycerol synthetase (n-C18:0) | CTP + 1,2-dioctadecanoyl-sn-glycerol 3-phosphate -> PPi + H+ + CDP-1,2-dioctadecanoylglycerol | cytosol | 2.7.7.41 | 983 | -
rxn00066_c0: NADH:hydrogen-peroxide oxidoreductase | NADH + H2O2 + H+ -> 2 H2O + NAD | cytosol | 1.11.1.1 | 1711 or 1710 | -
rxn01103_c0: 3-Phospho-D-glyceroyl phosphate phosphohydrolase | H2O + 1,3-Bisphospho-D-glycerate -> Phosphate + H+ + 3-Phosphoglycerate | cytosol | 3.6.1.7 | 272 | -
rxn00547_c0: ATP:D-fructose 6-phosphotransferase | ATP + D-Fructose -> ADP + H+ + D-fructose-6-phosphate | cytosol | 2.7.1.1, 2.7.1.4 | 3649 | -
rxn00559_c0: D-mannose-6-phosphate aldose-ketose-isomerase | D-mannose-6-phosphate <-> D-fructose-6-phosphate | cytosol | 5.3.1.8 | 1542 or 3464 | -
rxn00558_c0: D-glucose-6-phosphate aldose-ketose-isomerase | D-glucose-6-phosphate <-> D-fructose-6-phosphate | cytosol | 5.3.1.9 | 2977 | -
rxn00551_c0: diphosphate:D-fructose-6-phosphate 1-phosphotransferase | PPi + D-fructose-6-phosphate <-> Phosphate + H+ + D-fructose-1,6-bisphosphate | cytosol | 2.7.1.90 | - | -
rxn05402_c0: 13-methyl-3-hydroxy-tetra-decanoyl-ACP hydro-lyase | 13-methyl-3-hydroxy-tetra-decanoyl-ACP <-> H2O + 13-methyl-trans-tetra-dec-2-enoyl-ACP | cytosol | 4.2.1.0 | 1960 | -
rxn10253_c0: isoheptadecanoyl-Diacylglycerol kinase | ATP + 1,2-Diisoheptadecanoyl-sn-glycerol <-> ADP + 1,2-diisoheptadecanoyl-sn-glycerol 3-phosphate | cytosol | 2.7.1.107 | 2042 or 292 | -
rxn10220_c0: isoheptadecanoyl-phosphatidate cytidylyltransferase | CTP + 1,2-diisoheptadecanoyl-sn-glycerol 3-phosphate -> PPi + H+ + CDP-1,2-diisoheptadecanoylglycerol | cytosol | 2.7.7.41 | 983 | -
rxn07979_c0: 3-hydroxyacyl-[acyl-carrier-protein] dehydratase (n-C18:0) | R-3-Hydroxyoctadecanoyl-acyl-carrierprotein- <-> H2O + trans-octadec-2-enoyl-[acyl-carrier protein] | cytosol | 4.2.1.61 | 988 | -
rxn05373_c0: 10-methyl-3-hydroxy-dodecanoyl-ACP hydro-lyase | 10-methyl-3-hydroxy-dodecanoyl-ACP <-> H2O + 10-methyl-trans-dodec-2-enoyl-ACP | cytosol | 4.2.1.0 | 988 or 1960 | -
rxn05460_c0: 3-Oxooctodecanoyl-ACP:malonyl-[acyl-carrier-protein] C-acyltransferase (decarboxylating) | hexadecanoyl-acp + Malonyl-acyl-carrierprotein- -> CO2 + ACP + 3-Oxooctodecanoyl-ACP | cytosol | 2.3.1.0 | 2453 or 1666 | -
rxn05461_c0: 3-Hydroxyoctodecanoyl-ACP:NADP+ oxidoreductase | NADPH + H+ + 3-Oxooctodecanoyl-ACP <-> NADP + 3-Hydroxyoctodecanoyl-ACP | cytosol | 1.1.1.0 | 1664 | -
rxn05462_c0: trans-Octodec-2-enoyl-ACP hydro-lyase | 3-Hydroxyoctodecanoyl-ACP <-> H2O + trans-Octodec-2-enoyl-ACP | cytosol | 4.2.1.0 | 988 | -
rxn10313_c0: isopentadecanoyl-lipoteichoic acid synthesis (n=24), linked, N-acetylglucosamine substituted | 24 UDP-N-acetylglucosamine + Isopentadecanoyllipoteichoic acid (n=24), linked, unsubstituted <-> 24 UDP + Isopentadecanoyllipoteichoic acid (n=24), linked, N-acetyl-D-glucosamine | cytosol | 2.7.8.- | 953 | -
rxn03990_c0: nitric oxide, NAD(P)H2:oxygen oxidoreductase | NADH + 2 O2 + 2 NO -> NAD + H+ + 2 Nitrate | cytosol | 1.14.12.17 | 3138 | -
rxn10257_c0: anteisopentadecanoyl-Diacylglycerol kinase | ATP + 1,2-Dianteisopentadecanoyl-sn-glycerol <-> ADP + 1,2-dianteisopentadecanoyl-sn-glycerol 3-phosphate | cytosol | 2.7.1.107 | 2042 or 292 | -
rxn10224_c0: anteisopentadecanoyl-phosphatidate cytidylyltransferase | CTP + 1,2-dianteisopentadecanoyl-sn-glycerol 3-phosphate -> PPi + H+ + CDP-1,2-dianteisopentadecanoylglycerol | cytosol | 2.7.7.41 | 983 | -
rxn05394_c0: 9-methyl-3-hydroxy-decanoyl-ACP hydro-lyase | 9-methyl-3-hydroxy-decanoyl-ACP <-> H2O + 9-methyl-trans-dec-2-enoyl-ACP | cytosol | 4.2.1.0 | 1960 | -
rxn08840_c0: Lysophospholipase L2 (2-acylglycerophosphoethanolamine, n-C14:1) | H2O + 2-Acyl-sn-glycero-3-phosphoethanolamine tetradec-7-enoyl -> H+ + Glycerophosphoethanolamine + tetradecenoate | cytosol | 3.1.1.5 | 465 or 1262 or 2939 | -
rxn05247_c0: FACOAL140(ISO) | ATP + CoA + fa1 -> PPi + AMP + fa1coa | cytosol | 6.2.1.3 | 2502 or 3251 or 2279 or 2454 or 744 or 2455 or 781 | -
rxn03991_c0: nitric oxide, NADPH2:oxygen oxidoreductase | NADPH + 2 O2 + 2 NO -> NADP + H+ + 2 Nitrate | cytosol | 1.14.12.17 | 3138 | -
rxn03892_c0: PPTT | Isopentenyldiphosphate + pendp -> PPi + H+ + all-trans-Hexaprenyl diphosphate | cytosol | 2.5.1.-, 2.5.1.33 | 559 | -
rxn03891_c0: trans-hexaprenyltranstransferase | Isopentenyldiphosphate + all-trans-Hexaprenyl diphosphate -> PPi + H+ + all-trans-Heptaprenyl diphosphate | cytosol | 2.5.1.-, 2.5.1.30 | 559 | -
rxn05252_c0: FACOAL170(ISO) | ATP + CoA + fa11 -> PPi + AMP + fa11coa | cytosol | 6.2.1.3 | 2502 or 3251 or 2279 or 2454 or 744 or 2455 or 781 | -
rxn08808_c0: Lysophospholipase L1 (2-acylglycerophosphoethanolamine, n-C18:0) (periplasm) | H2O + H+ + L-2-Lysophosphatidylethanolamine -> Glycerophosphoethanolamine + ocdca | cytosol | 3.1.1.5 | 465 or 1262 or 2939 | -
rxn05361_c0: 4-methyl-3-hydroxy-hexanoyl-ACP hydro-lyase | 4-methyl-3-hydroxy-hexanoyl-ACP <-> H2O + 4-methyl-trans-hex-2-enoyl-ACP | cytosol | 4.2.1.0 | 988 or 1960 | -
rxn10309_c0: stearoyl-lipoteichoic acid synthesis (n=24), linked, N-acetylglucosamine substituted | 24 UDP-N-acetylglucosamine + Stearoyllipoteichoic acid (n=24), linked, unsubstituted <-> 24 UDP + Stearoyllipoteichoic acid (n=24), linked, N-acetyl-D-glucosamine | cytosol | 2.7.8.- | 953 | -
rxn05249_c0: FACOAL150(ISO) | ATP + CoA + fa3 -> PPi + AMP + fa3coa | cytosol | 6.2.1.3 | 2502 or 3251 or 2279 or 2454 or 744 or 2455 or 781 | -
rxn01480_c0: 3-Hydroxy-2-methylpropanoate:NAD+ oxidoreductase | NAD + 3-Hydroxyisobutyrate <-> NADH + H+ + 3-Oxo-2-methylpropanoate | cytosol | 1.1.1.31 | 1681 or 1248 or 555 or 3218 | -
rxn00671_c0: 2-Methyl-3-oxopropanoate:NAD+ oxidoreductase (CoA-propanoylating) | NAD + CoA + 3-Oxo-2-methylpropanoate <-> NADH + CO2 + Propionyl-CoA | cytosol | 1.2.1.27 | 3217 | -
rxn01241_c0: Dihydrolipoamide:NAD+ oxidoreductase | NAD + Dihydrolipoamide <-> NADH + H+ + Lipoamide | cytosol | 1.8.1.4 | 2898 | -
rxn10315_c0: isohexadecanoyl-lipoteichoic acid synthesis (n=24), linked, N-acetylglucosamine substituted | 24 UDP-N-acetylglucosamine + Isohexadecanoyllipoteichoic acid (n=24), linked, unsubstituted <-> 24 UDP + Isohexadecanoyllipoteichoic acid (n=24), linked, N-acetyl-D-glucosamine | cytosol | 2.7.8.- | 953 | -
rxn08819_c0: Lysophospholipase L2 (2-acylglycerophosphotidate, n-C14:1) | H2O + 2-tetradec-7-enoyl-sn-glycerol 3-phosphate -> 2 H+ + Glycerol-3-phosphate + tetradecenoate | cytosol | 3.1.1.5 | 465 or 1262 or 2939 | -
rxn08898_c0: murein D,D-endopeptidase (murein4px4px4p) (periplasm) | H2O + three disacharide linked murein units (tetrapeptide crosslinked tetrapeptide (A2pm->D-ala) & tetrapeptide corsslinked tetrapeptide (A2pm->D-ala)) (middle of chain) <-> three disacharide linked murein units (tetrapeptide crosslinked tetrapeptide (A2pm->D-ala), one uncrosslinked tetrapaptide) (middle of chain) | cytosol | - | 1771 or 1826 | -
rxn08294_c0: diacylglycerol kinase (n-C12:0) | ATP + 1,2-Diacyl-sn-glycerol didodecanoyl -> ADP + 1,2-didodecanoyl-sn-glycerol 3-phosphate | cytosol | 2.7.1.107 | 2042 or 292 | -
rxn08306_c0: CDP-diacylglycerol synthetase (n-C12:0) | CTP + 1,2-didodecanoyl-sn-glycerol 3-phosphate -> PPi + H+ + CDP-1,2-didodecanoylglycerol | cytosol | 2.7.7.41 | 983 | -
rxn09012_c0: nucleoside-triphosphatase (XTP) | H2O + XTP -> Phosphate + H+ + XDP | cytosol | 3.6.1.-, 3.6.1.15 | 3869 | -
rxn08667_c0: Gp4G hydrolase | H2O + GppppG <-> 2 GDP | cytosol | - | 759 | -
rxn01285_c0: (R,R)-tartrate carboxy-lyase (D-glycerate-forming) | H+ + Tartrate -> CO2 + Glycerate | cytosol | 4.1.1.73 | 2019 | -
rxn03409_c0: Undecaprenyl-diphospho-N-acetylmuramoyl-(N-acetylglucosamine)- | ATP + NH3 + Undecaprenyl-diphospho-N-acetylmuramoyl--N-acetylglucosamine-L-ala-D-glu-meso-2-6-diaminopimeloyl-D-ala-D-ala -> ADP + Phosphate + H+ + Undecaprenyl-diphospho-N-acetylmuramoyl-(N-acetylglucosamine)-L-alanyl-D-glutaminyl-meso-2,6-diaminopimeloyl-D-alanyl-D-alanine | cytosol | 6.3.1.2 | 3079 | -
rxn08942_c0: Maltodextrin phosphorylase (maltohexaose) | Phosphate + Maltohexaose <-> Glucose-1-phosphate + Maltopentaose | cytosol | - | 1473 | -
rxn08941_c0: Maltodextrin phosphorylase (maltopentaose) | Phosphate + Maltopentaose <-> Glucose-1-phosphate + Maltotetraose | cytosol | - | 1473 | -
rxn05740_c0: 1,4-alpha-glucan-branching enzyme | Phosphate + Glycogen <-> Glucose-1-phosphate + glycogen(n-1) | cytosol | - | 1473 | -
rxn08615_c0: glycogen synthase (ADPGlc) | ADPglucose + glycogen(n-1) <-> ADP + Glycogen | cytosol | 2.4.1.21 | 228 | -
rxn07977_c0: 3-hydroxyacyl-[acyl-carrier-protein] dehydratase (n-C14:1) | (R)-3-hydroxy-cis-myristol-7-eoyl-[acyl-carrier protein] <-> H2O + trans-3-cis-7-myristoleoyl-[acyl-carrier protein] | cytosol | 4.2.1.61 | 988 or 1960 | -
rxn00231_c0: Acetamide amidohydrolase | H2O + Acetamide -> NH3 + Acetate | cytosol | 3.5.1.4 | 3639 | -
rxn10308_c0: myristoyl-lipoteichoic acid synthesis (n=24), linked, N-acetylglucosamine substituted | 24 UDP-N-acetylglucosamine + Myristoyllipoteichoic acid (n=24), linked, unsubstituted <-> 24 UDP + Myristoyllipoteichoic acid (n=24), linked, N-acetyl-D-glucosamine | cytosol | 2.7.8.- | 953 | -
rxn06526_c0: protein-dithiol:NADP+ oxidoreductase | NADP + Protein dithiol <-> NADPH + H+ + Protein disulfide | cytosol | 1.8.1.8 | 3818 | -
rxn00950_c0: Cystathionine L-homocysteine-lyase (deaminating) | H2O + Cystathionine -> NH3 + Pyruvate + Homocysteine | cytosol | 4.4.1.8 | 3075 | -
rxn08131_c0: 4-amino-2-methyl-5-phosphomethylpyrimidine synthetase | H2O + NAD + AIR <-> NADH + 2 Formate + 4 H+ + 4-Amino-5-phosphomethyl-2-methylpyrimidine | cytosol | - | 92 | -
rxn10255_c0: isotetradecanoyl-Diacylglycerol kinase | ATP + 1,2-Diisotetradecanoyl-sn-glycerol <-> ADP + 1,2-diisotetradecanoyl-sn-glycerol 3-phosphate | cytosol | 2.7.1.107 | 2042 or 292 | -
rxn10222_c0: isotetradecanoyl-phosphatidate cytidylyltransferase | CTP + 1,2-diisotetradecanoyl-sn-glycerol 3-phosphate -> PPi + H+ + CDP-1,2-diisotetradecanoylglycerol | cytosol | 2.7.7.41 | 983 | -
rxn10312_c0: isotetradecanoyl-lipoteichoic acid synthesis (n=24), linked, N-acetylglucosamine substituted | 24 UDP-N-acetylglucosamine + Isotetradecanoyllipoteichoic acid (n=24), linked, unsubstituted <-> 24 UDP + Isotetradecanoyllipoteichoic acid (n=24), linked, N-acetyl-D-glucosamine | cytosol | 2.7.8.- | 953 | -
rxn00104_c0: polyphosphate kinase | ATP + PPi + H+ <-> ADP + Triphosphate | cytosol | 2.7.4.1 | 850 | -
rxn00106_c0: Triphosphate phosphohydrolase | H2O + Triphosphate -> Phosphate + PPi + 2 H+ | cytosol | 3.6.1.1, 3.6.1.25 | 624 | -
rxn10052_c0: adenylate kinase (Inorganic triphosphate) | AMP + Triphosphate <-> ADP + PPi | cytosol | - | 2561 | -
rxn42230_c0 | 2 ATP + Reduced-Flavoproteins + 2 Cbi(II) <-> 3 H+ + 2 Triphosphate + 2 Adenosyl cobinamide + Oxidized-Flavoproteins | cytosol | 2.5.1.17 | 1579 | -
rxn09014_c0: Nucleoside triphosphate pyrophosphorylase (dttp) | H2O + TTP -> PPi + 2 H+ + dTMP | cytosol | 3.6.1.- | 775 | -
rxn08295_c0: diacylglycerol kinase (n-C14:0) | ATP + 1,2-Diacyl-sn-glycerol ditetradecanoyl -> ADP + 1,2-ditetradecanoyl-sn-glycerol 3-phosphate | cytosol | 2.7.1.107 | 2042 or 292 | -
rxn03194_c0: (S)-2-Aceto-2-hydroxybutanoate pyruvate-lyase (carboxylating) | 2-Oxobutyrate + 2-Hydroxyethyl-ThPP <-> TPP + 2-Aceto-2-hydroxybutanoate | cytosol | 2.2.1.6 | 488 and 487 | -
rxn11663_c0: 4-(phosphonooxy)threonine:NAD oxidoreductase | NAD + 4-(Phosphonooxy)-threonine -> NADH + CO2 + 3-Amino-2-oxopropyl phosphate | cytosol | 1.1.1.262 | 762 | -
rxn08298_c0: diacylglycerol kinase (n-C16:1) | ATP + 1,2-Diacyl-sn-glycerol dihexadec-9-enoyl -> ADP + 1,2-dihexadec-9-enoyl-sn-glycerol 3-phosphate | cytosol | 2.7.1.107 | 2042 or 292 | -
rxn08310_c0: CDP-diacylglycerol synthetase (n-C16:1) | CTP + 1,2-dihexadec-9-enoyl-sn-glycerol 3-phosphate -> PPi + H+ + CDP-1,2-dihexadec-9-enoylglycerol | cytosol | 2.7.7.41 | 983 | -
rxn04132_c0: rxn04132 | H2O + 5-Hydroxyisourate -> CO2 + H+ + (R)-Allantoin | cytosol | - | - | -
rxn04133_c0: rxn04133 | H2O + 5-Hydroxyisourate -> CO2 + H+ + Allantoin | cytosol | - | - | -
rxn23589_c0: RXN-13329 | NH3 + Glyoxalate -> H2O + Iminoglycine | cytosol | - | - | -
rxn08502_e0: enterobactin Fe(III) binding (spontaneous) | Enterobactin + fe3 -> Fe-enterochlin | extracellular | - | - | -
rxn05294_c0: DNA synthesis | 0.516638 dATP + 0.516638 dGTP + 0.516638 dCTP + 0.516638 TTP -> DNA + 2.06655 PPi | cytosol | - | 3091 or 714 or 1627 or 3393 or 3826 or 3249 or (1637 and 184 and 992 and 1381 and 3 and 3545 and 1778 and 2108 and 1380 and 1 and 1843 and 1670 and 2568) | -
rxn05295_c0: mRNA synthesis | 0.524496 ATP + 0.644609 GTP + 0.400378 CTP + 0.432409 UTP -> mRNA + 2.00189 PPi | cytosol | - | (3612 or 3611) and 2623 and 713 and 3468 and (3612 or 3611) and 1698 and 2457 | -
bio2: biomass | ATP + H2O -> H+ + ADP + Phosphate | cytosol | - | - | -
rxn04969_c0: benzoate,NADH:oxygen oxidoreductase (1,2-hydroxylating) | NADH + O2 + H+ + Benzoate -> NAD + 1,2-Dihydroxycyclohexa-3,5-diene-1-carboxylate | cytosol | 1.14.12.10 | - | -
rxn00591_c0: 1,6-dihydroxycyclohexa-2,4-diene-1-carboxylate:NAD+ oxidoreductase | NAD + 1,2-Dihydroxycyclohexa-3,5-diene-1-carboxylate -> NADH + CO2 + Catechol | cytosol | 1.3.1.25 | - | -
rxn04943_c0: L-iditol:NAD+ 2-oxidoreductase | NAD + L-Iditol <-> NADH + H+ + L-Sorbose | cytosol | 1.1.1.14 | - | -
rxn00973_c0: citrate hydroxymutase | Citrate <-> Isocitrate | cytosol | 4.2.1.3 | - | -
rxn06550_c0: [Pyruvate kinase] phosphate phosphohydrolase | H2O + [Pyruvate kinase] phosphate <-> Phosphate + H+ + [Pyruvate kinase] | cytosol | 3.1.3.49 | - | -
rxn01141_c0: N,N-Dimethylglycine:oxygen oxidoreductase (demethylating) | H2O + O2 + Dimethylglycine -> H2O2 + Formaldehyde + Sarcosine | cytosol | 1.5.3.10 | - | -
rxn02850_c0: (+/-)-trans-acenaphthene-1,2-diol:NADP+ oxidoreductase | 2 NADP + (+/-)-trans-Acenaphthene-1,2-diol <-> 2 NADPH + 2 H+ + Acenaphthoquinone | cytosol | 1.10.1.1 | - | -
rxn06680_c0: ATP:[isocitrate dehydrogenase (NADP+)] phosphotransferase | ATP + [Isocitrate dehydrogenase (NADP+)] <-> ADP + H+ + [Isocitrate dehydrogenase (NADP+)] phosphate | cytosol | 2.7.11.5 | - | -
rxn06672_c0: biotin-carboxyl-carrier-protein:carbon-dioxide ligase (ADP-forming) | ATP + H2CO3 + Holo-[carboxylase] -> ADP + Phosphate + H+ + Carboxybiotin-carboxyl-carrier protein | cytosol | 6.3.4.14 | 3821 and 3423 and 3822 | -
rxn06673_c0: Acetyl-CoA:carbon-dioxide ligase (ADP-forming) | Acetyl-CoA + Carboxybiotin-carboxyl-carrier protein -> Malonyl-CoA + Holo-[carboxylase] | cytosol | 6.4.1.2 | 993 and 2443 | -
rxn08521_c0: reduced-riboflavin:NAD+ oxidoreductase | NADH + 2 H+ + Riboflavin <-> NAD + Reduced riboflavin | cytosol | 1.5.1.30, 1.5.1.41 | 3498 | -
rxn03976_c0: reduced-riboflavin:NADP+ oxidoreductase | NADP + Reduced riboflavin <-> NADPH + 2 H+ + Riboflavin | cytosol | 1.5.1.30, 1.5.1.41 | 3498 | -
rxn05937_c0: Ferredoxin:NADP+ oxidoreductase | NADP + H+ + Reducedferredoxin <-> NADPH + Oxidizedferredoxin | cytosol | 1.18.1.2 | 2566 | -
rxn14159_c0: Ferredoxin:NADP+ oxidoreductase | NADPH + 2 Oxidizedferredoxin -> NADP + H+ + 2 Reducedferredoxin | cytosol | 1.18.1.2 | 2566 | -